Recon2.v04 (opencobra/cobratoolbox): Miscellaneous
Organism: Homo sapiens
88 reactions and 74 genes.

- NAD+ + methanol <-> H+ + NADH + formaldehyde in the cytosol. alcohol dehydrogenase (methanol) (EC 1.1.1.1), encoded by (ADH1A) or (ADH7) or (ADH6) or (ADH1B and ADH1A) or (ADH1B and ADH1C) or (ADH5) or (ADH4) or (ADH1C and ADH1A) or (ADH1B) or (ADHFE1) or (PTGR3) or (ADH1C) or (PTGR3). PMID 11128434, 11762128, 12592711, 9806434.
- 2 Hydrogen peroxide -> O2 + 2 H2O in the peroxisome. catalase A, peroxisomal (EC 1.11.1.6), encoded by CAT. PMID 18634816, 18634817.
- 7 Isopentenyl diphosphate + Farnesyl diphosphate -> 7 Diphosphate + all trans Decaprenyl diphosphate in the cytosol. decaprenyl synthase (EC 2.5.1.91), no gene assigned. PMID 16262699, 10586494. by analogy to other dimethyl transferase rxns. See PMID: 10586494, human interemidate (from C15 ->C50) not explicitly determined yet, however it is known to occur since this pathway is essential in Q10 synthesis. For human metabolism: may be associated w/ GeneID: 23590 TPRT - recheck lit in future IT and NJ
- H2O + CO2 <-> H+ + Bicarbonate in the cytosol. carboxylic acid dissociation (EC 4.2.1.1), encoded by (CA3) or (CA12) or (CA13) or (CA4) or (CA7) or (CA14) or (CA7) or (CA12) or (CA1) or (CA9) or (CA2) or (CA6). PMID 11101628, 11172051, 11676494, 14600151, 7574487.
- H2O + CO2 -> H+ + Bicarbonate in the mitochondrion. carboxylic acid dissociation (EC 4.2.1.1), encoded by (CA5A) or (CA5B). PMID 10677517. Closed in the default model.
- H2O + triphosphate(5-) -> H+ + phosphate + Diphosphate in the cytosol. inorganic triphosphatase (EC 3.6.1.25), no gene assigned. PMID 14802382.
- H2O + triphosphate(5-) -> H+ + phosphate + Diphosphate in the mitochondrion. inorganic triphosphatase, mitochondrial (EC 3.6.1.1), no gene assigned.
- H2O + Diphosphate -> H+ + 2 phosphate in the endoplasmic reticulum. inorganic diphosphatase, endoplasmic reticulum (EC 3.6.1.1), encoded by (G6PC1) or (G6PC3) or (G6PC2).
- H2O + Diphosphate -> H+ + 2 phosphate in the nucleus. inorganic diphosphatase, nuclear (EC 3.6.1.1), no gene assigned.
- Hydrogen peroxide + methanol -> 2 H2O + formaldehyde in the cytosol. Peroxidase (multiple substrates) (EC 1.11.1.7), encoded by (EPX) or (PRDX6). PMID 10464338. RS/TV (6/3/05) Peroxidases can act on a variety of substrates which are oxidized, not just methanol.
- Hydrogen peroxide + methanol -> 2 H2O + formaldehyde in the lysosome. Peroxidase (multiple substrates) (EC 1.11.1.7), encoded by MPO. PMID 10777476, 14972011. RS/TV (6/3/05) Peroxidases can act on a variety of substrates which are oxidized, not just methanol.
- H+ + NADPH + ubiquinone-10 -> NADP+ + Ubiquinol-10 in the cytosol. Thioredoxin (ubiquinone 10) reductase (NADPH) (EC 1.8.1.9), encoded by (TXNRD1) or (TXNRD1) or (TXNRD1) or (TXNRD1). PMID 12435734, 8577704, 8999974. Xia et al, 2003, JBC, 2141-2146
- H+ + NADH + ubiquinone-10 -> NAD+ + Ubiquinol-10 in the cytosol. Thioredoxin (ubiquinone 10) reductase (NADH) (EC 1.8.1.9), encoded by (TXNRD1) or (TXNRD1) or (TXNRD1) or (TXNRD1). PMID 12435734, 8577704, 8999974. Xia et al, 2003, JBC, 2141-2146
- 4 H+ + 4 Fe2+ + O2 <-> 2 H2O + 4 Fe3+ in the extracellular space. Fe(II):oxygen oxidoreductase Porphyrin and chlorophyll metabolism EC:1.16.3.1, encoded by CP or ((FTL and FTH1) and CP) or (FTMT). PMID 16405854, 2154449, 9162052, 9722559.
- H+ [mitochondrion] -> H+ [cytosol] + Proton-gradient [mitochondrion]. Virtual reaction/potential definition, no gene assigned. PMID 17466261. Closed in the default model.
- H+ [cytosol] -> H+ [extracellular space] + Proton-gradient [cytosol]. Virtual reaction/potential definition, no gene assigned. PMID 17466261. Closed in the default model.
- NADP+ + L-gulonate <-> H+ + NADPH + D-glucuronate in the cytosol. RE0383 (EC 1.1.1.2), encoded by AKR1A1. PMID 1748675.
- H2O + gama-CEHC-glucuronide <-> H+ + D-glucuronate + gama-carboxyethyl-hydroxychroman in the cytosol. RE2541 (EC 3.2.1.31), encoded by KL. PMID 10191290.
- UDP-D-glucuronate + gama-carboxyethyl-hydroxychroman -> UDP + gama-CEHC-glucuronide in the cytosol. RE2405 (EC 2.4.1.17), encoded by UGT1A1. PMID 10191290.
- H2O + alpha-CEHC-glucuronide <-> H+ + D-glucuronate + 3'-carboxy-alpha-chromanol in the cytosol. RE3381 (EC 3.2.1.31), encoded by KL. PMID 10191290, 10690708, 11087858, 11818531.
- UDP-D-glucuronate + 3'-carboxy-alpha-chromanol -> UDP + alpha-CEHC-glucuronide in the cytosol. RE2404 (EC 2.4.1.17), encoded by UGT1A1. PMID 10191290.
- Hydrogen peroxide + H+ + thiocyanate <-> H2O + hypothiocyanite in the cytosol. RE0702 (EC 1.8.1.4), encoded by (TPO) or (PRDX6). PMID 11013238, 9665099.
- H+ + Hydrogen peroxide + thiocyanate <-> H2O + hypothiocyanite in the extracellular space. RE0702 (EC 1.8.1.4), encoded by LPO. PMID 11013238, 9665099.
- H+ + Hydrogen peroxide + thiocyanate <-> H2O + hypothiocyanite in the lysosome. RE0702 (EC 1.8.1.4), encoded by (MPO) or (PRDX6). PMID 11013238, 9665099.
- H+ + Hydrogen peroxide + thiocyanate <-> H2O + hypothiocyanite in the nucleus. RE0702 (EC 1.8.1.4), encoded by MPO. PMID 11013238, 9665099.
- H2O + beta-casomorphin <-> L-isoleucine + beta-casomorphin (1-6) in the cytosol. RE0936, encoded by ACE2. PMID 10969042, 11815627.
- H2O + neocasomorphin <-> L-isoleucine + neocasomorphin (1-5) in the cytosol. RE0937, encoded by ACE2. PMID 10969042, 11815627.
- H2O + beta-casomorphin <-> L-isoleucine + beta-casomorphin (1-6) in the extracellular space. RE0936, encoded by ACE2. PMID 10969042, 11815627.
- H2O + neocasomorphin <-> L-isoleucine + neocasomorphin (1-5) in the extracellular space. RE0937, encoded by ACE2. PMID 10969042, 11815627.
- H2O + apelin-13 <-> L-phenylalanine + apelin (1-12) in the cytosol. RE0938, encoded by ACE2. PMID 10969042, 11384769, 11815627.
- 2 H2O + kinetensin <-> L-leucine + L-phenylalanine + kinetensin 1-7 in the cytosol. RE2269 (EC 3.4.21.39), no gene assigned. PMID 1800960.
- H2O + kinetensin <-> L-leucine + kinetensin 1-8 in the cytosol. RE2270 (EC 3.4.17.1), no gene assigned. PMID 1800960.
- H2O + neuromedin N <-> L-leucine + neuromedin N (1-4) in the cytosol. RE2273 (EC 3.4.17.1), no gene assigned. PMID 1309362.
- H2O + apelin-13 <-> L-phenylalanine + apelin (1-12) in the extracellular space. RE0938, encoded by ACE2. PMID 10969042, 11384769, 11815627.
- 2 H2O + kinetensin <-> L-leucine + L-phenylalanine + kinetensin 1-7 in the extracellular space. RE2269 (EC 3.4.21.39), encoded by CMA1. PMID 1800960.
- H2O + kinetensin <-> L-leucine + kinetensin 1-8 in the extracellular space. RE2270 (EC 3.4.17.1), encoded by (CPA1) or (CPA2) or (CPA6) or (CPA5). PMID 1800960.
- H2O + neuromedin N <-> L-leucine + neuromedin N (1-4) in the extracellular space. RE2273 (EC 3.4.17.1), encoded by (CPA1) or (CPA2) or (CPA6) or (CPA5). PMID 1309362.
- 2 H2O + kinetensin <-> L-leucine + kinetensin 1-3 + kinetensin 4-8 in the extracellular space. RE2304 (EC 3.4.21.59), encoded by (TPSAB1) or (TPSB2) or (TPSD1). PMID 1800960.
- 3 Hydrogen peroxide + 2 cyanosulfurous acid anion -> 2 H2O + 2 H+ + 2 Sulfite + 2 Cyanate in the cytosol. RE1050 (EC 1.11.1.7), encoded by (TPO) or (PRDX6). PMID 11013238. Closed in the default model.
- 3 Hydrogen peroxide + 2 cyanosulfurous acid anion -> 2 H+ + 2 H2O + 2 Sulfite + 2 Cyanate in the extracellular space. RE1050 (EC 1.11.1.7), encoded by LPO. PMID 11013238. Closed in the default model.
- 3 Hydrogen peroxide + 2 cyanosulfurous acid anion -> 2 H2O + 2 H+ + 2 Cyanate + 2 Sulfite in the lysosome. RE1050 (EC 1.11.1.7), encoded by (MPO) or (PRDX6). PMID 11013238. Closed in the default model.
- 3 Hydrogen peroxide + 2 cyanosulfurous acid anion -> 2 H2O + 2 H+ + 2 Cyanate + 2 Sulfite in the nucleus. RE1050 (EC 1.11.1.7), encoded by MPO. PMID 11013238. Closed in the default model.
- H2O + Neurotensin <-> neurotensin 1-10 + neurotensin 11-13 in the cytosol. RE1062 (EC 3.4.24.16), no gene assigned. PMID 11284698, 8869556, 9257187.
- H2O + Neurotensin <-> neurotensin 1-10 + neurotensin 11-13 in the mitochondrion. RE1062 (EC 3.4.24.16), encoded by NLN. PMID 11284698, 8869556, 9257187.
- H2O + dynorphin A 1-8 <-> dynorphin A (1-5) + dynorphin A (6-8) in the cytosol. RE1063 (EC 3.4.24.15), no gene assigned. PMID 11284698, 8373360.
- 2 H2O + dynorphin B <-> dynorphin A (1-5) + dynorphin B (10-13) + dynorphin B (6-9) in the cytosol. RE1064 (EC 3.4.24.15), no gene assigned. PMID 11284698, 8373360.
- NAD+ + L-Iditol <-> H+ + NADH + L-Sorbose in the cytosol. RE1317 (EC 1.1.1.14), no gene assigned. PMID 6870831.
- hydrogen cyanide + thiosulfate(2-) <-> H+ + Sulfite + thiocyanate in the mitochondrion. RE1691 (EC 2.8.1.1), encoded by TST. PMID 1953758, 9070219.
- H+ + Hydrogen peroxide + thiocyanate <-> H2O + hypothiocyanite in the mitochondrion. RE0702 (EC 1.8.1.4), encoded by (BCKDHA) or (BCKDHB) or (DLD). PMID 11013238, 9665099.
- H2O + 2',3'-cyclic UMP(1-) <-> H+ + 3'-UMP(2-) in the cytosol. RE1860 (EC 3.1.4.37), no gene assigned. PMID 12225906. IT - fixed proton
- H2O + 2',3'-cyclic UMP(1-) <-> H+ + 3'-UMP(2-) in the extracellular space. RE1860 (EC 3.1.4.37), encoded by CNP. PMID 12225906.
- S-Adenosyl-L-methionine + N-benzoylglycinate -> H+ + S-Adenosyl-L-homocysteine + o-methylhippurate in the cytosol. RE2127 (EC 2.1.1.6), no gene assigned. PMID 4436409.
- H+ + NADH + 5alpha-Pregnane-3,20-dione <-> NAD+ + allopregnanolone in the cytosol. RE2154 (EC 1.1.1.50), no gene assigned. PMID 12416991.
- O2 + H+ + NADH + allopregnanolone -> H2O + NAD+ + 21-hydroxyallopregnanolone in the cytosol. RE2155 (EC 1.14.99.10), no gene assigned. PMID 12376740.
- O2 + H+ + NADH + allopregnanolone -> H2O + NAD+ + 21-hydroxyallopregnanolone in the endoplasmic reticulum. RE2155 (EC 1.14.99.10), encoded by CYP21A2. PMID 12376740.
- O2 + H+ + NADH + 8-dehydrocholesterol -> H2O + NAD+ + 27alpha-hydroxy-8-dehydrocholesterol in the cytosol. RE2221, no gene assigned. PMID 11254748, 12581873.
- H+ + O2 + NADH + 8-dehydrocholesterol -> H2O + NAD+ + 27alpha-hydroxy-8-dehydrocholesterol in the mitochondrion. RE2221, encoded by CYP27A1. PMID 11254748, 12581873.
- 2 H2O + somatostatin -> L-alanine + Glycine + Somatostatin fragment 3-14 in the cytosol. RE2265 (EC 3.4.21.35), no gene assigned. PMID 9355730. Closed in the default model.
- H2O + neuromedin B <-> neuromedin B (1-3) + neuromedin B (4-10) in the cytosol. RE2272 (EC 3.4.14.9), no gene assigned. PMID 12038963.
- H2O + neuromedin B <-> neuromedin B (1-3) + neuromedin B (4-10) in the lysosome. RE2272 (EC 3.4.14.9), encoded by TPP1. PMID 12038963.
- H2O + Thyrotropin releasing hormone <-> 5-oxoprolinate + histidyl-prolinamide in the cytosol. RE2306 (EC 3.4.19.6), encoded by TRHDE. PMID 10491199.
- UDP-D-glucuronate + 3'-carboxy-alpha-chromanol -> UDP + alpha-CEHC-glucuronide in the endoplasmic reticulum. RE2404 (EC 2.4.1.17), encoded by (UGT1A9) or (UGT2B11) or (UGT2B17) or (UGT2B4) or (UGT2B7) or (UGT1A6) or (UGT1A4) or (UGT1A3) or (UGT1A5) or (UGT2B10) or (UGT2B15) or (UGT2B28) or (UGT1A7) or (UGT1A10) or (UGT1A1). PMID 10191290.
- UDP-D-glucuronate + gama-carboxyethyl-hydroxychroman -> UDP + gama-CEHC-glucuronide in the endoplasmic reticulum. RE2405 (EC 2.4.1.17), encoded by (UGT1A9) or (UGT2B11) or (UGT2B17) or (UGT2B4) or (UGT2B7) or (UGT1A6) or (UGT1A4) or (UGT1A3) or (UGT1A5) or (UGT2B10) or (UGT2B15) or (UGT2B28) or (UGT1A7) or (UGT1A10) or (UGT1A1). PMID 10191290.
- H2O + 5-HT-moduline <-> L-leucyl-L-serine + L-alanyl-L-leucine in the cytosol. RE2444, no gene assigned. PMID 10440096.
- H2O + N-acetyl-seryl-aspartyl-lysyl-proline <-> N-acetyl-seryl-aspartate + lysyl-proline in the cytosol. RE2445 (EC 3.4.15.1), encoded by (ACE) or (ACE2). PMID 11244003.
- H2O + N-acetyl-seryl-aspartyl-lysyl-proline <-> N-acetyl-seryl-aspartate + lysyl-proline in the extracellular space. RE2445 (EC 3.4.15.1), encoded by (ACE) or (ACE2). PMID 11244003.
- O2 + H+ + NADPH + Diazepam -> H2O + NADP+ + formaldehyde + Nordazepam in the cytosol. RE2474 (EC 1.14.13.67), no gene assigned. PMID 9586962.
- O2 + H+ + NADPH + Diazepam -> H2O + NADP+ + formaldehyde + Nordazepam in the endoplasmic reticulum. RE2474 (EC 1.14.13.67), encoded by CYP3A4. PMID 9586962.
- Hydrogen peroxide + H+ + Chloride <-> H2O + hypochlorous acid in the cytosol. RE2513 (EC 1.11.1.7), encoded by (TPO) or (PRDX6). PMID 10753880.
- H+ + Nitrite + hypochlorous acid <-> H2O + nitryl chloride in the cytosol. RE2514 (EC 1.11.1.7), encoded by (TPO) or (PRDX6). PMID 9450756.
- H+ + Chloride + Hydrogen peroxide <-> H2O + hypochlorous acid in the extracellular space. RE2513 (EC 1.11.1.7), encoded by LPO. PMID 10753880.
- H+ + Nitrite + hypochlorous acid <-> H2O + nitryl chloride in the extracellular space. RE2514 (EC 1.11.1.7), encoded by LPO. PMID 9450756.
- H+ + Hydrogen peroxide + Chloride <-> H2O + hypochlorous acid in the lysosome. RE2513 (EC 1.11.1.7), encoded by (MPO) or (PRDX6). PMID 10753880.
- H+ + hypochlorous acid + Nitrite <-> H2O + nitryl chloride in the lysosome. RE2514 (EC 1.11.1.7), encoded by (MPO) or (PRDX6). PMID 9450756.
- H+ + Hydrogen peroxide + Chloride <-> H2O + hypochlorous acid in the nucleus. RE2513 (EC 1.11.1.7), encoded by MPO. PMID 10753880.
- H+ + hypochlorous acid + Nitrite <-> H2O + nitryl chloride in the nucleus. RE2514 (EC 1.11.1.7), encoded by MPO. PMID 9450756.
- H+ + NADPH + dopaminochrome <-> NADP+ + leukoaminochrome in the cytosol. RE2526 (EC 1.6.5.5), no gene assigned. PMID 9164836.
- H2O + gama-CEHC-glucuronide <-> H+ + D-glucuronate + gama-carboxyethyl-hydroxychroman in the extracellular space. RE2541 (EC 3.2.1.31), encoded by KL. PMID 10191290.
- H2O + alpha-CEHC-glucuronide <-> H+ + D-glucuronate + 3'-carboxy-alpha-chromanol in the extracellular space. RE3381 (EC 3.2.1.31), encoded by KL. PMID 10191290, 10690708, 11087858, 11818531.
- H2O + gama-CEHC-glucuronide <-> H+ + D-glucuronate + gama-carboxyethyl-hydroxychroman in the lysosome. RE2541 (EC 3.2.1.31), encoded by GUSB. PMID 10191290.
- H2O + alpha-CEHC-glucuronide <-> H+ + D-glucuronate + 3'-carboxy-alpha-chromanol in the lysosome. RE3381 (EC 3.2.1.31), encoded by GUSB. PMID 10191290, 10690708, 11087858, 11818531.
- UDP-D-glucuronate + 2-hydroxyamino-3,8-dimethylimidazo[4,5-f]quinoxaline -> H+ + UDP + 2-hydroxyamino-MeIQx-N2-(beta-1-glucosiduronyl)-2-hydroxyamino-3,8-dimethylimidazo[4,5-f]quinoxaline in the cytosol. RE2622 (EC 2.4.1.17), encoded by UGT1A1. PMID 10537291.
- UDP-D-glucuronate + 2-hydroxyamino-3,8-dimethylimidazo[4,5-f]quinoxaline -> H+ + UDP + 2-hydroxyamino-MeIQx-N2-(beta-1-glucosiduronyl)-2-hydroxyamino-3,8-dimethylimidazo[4,5-f]quinoxaline in the endoplasmic reticulum. RE2622 (EC 2.4.1.17), encoded by (UGT1A9) or (UGT2B11) or (UGT2B17) or (UGT2B4) or (UGT2B7) or (UGT1A6) or (UGT1A4) or (UGT1A3) or (UGT1A5) or (UGT2B10) or (UGT2B15) or (UGT2B28) or (UGT1A7) or (UGT1A10) or (UGT1A1). PMID 10537291.
- H+ + 3-(methylthio)propionate <-> Methanethiol + acrylate in the cytosol. RE3515, no gene assigned. PMID 479166.
- 5-(S-L-cysteinyl)-dopaquinone <-> H2O + H+ + 1,4-benzothiazine-o-quinonimine in the cytosol. RE2026, no gene assigned. PMID 10490271, 10806337.
- 5-S-cysteinyldopa + 1,4-benzothiazine-o-quinonimine <-> 5-(S-L-cysteinyl)-dopaquinone + 3,4-dihydro-1,4-benzothiazine-3-carboxylate in the cytosol. RE2027, no gene assigned. PMID 10490271, 10806337.
- 3,4-dihydro-1,4-benzothiazine-3-carboxylate -> 2 H+ + CO2 + benzothiazine in the cytosol. RE2028, no gene assigned. PMID 10490271, 10806337. Closed in the default model.
- H2O + benzothiazine -> 3,5-dihydroxy-3,4-dihydro-1,4-benzothiazine in the cytosol. RE2029, no gene assigned. PMID 10490271, 10806337. Closed in the default model.